SRR9274925.asm1 (Gibbons-Lab/2021_microbiome_course_data): Transport, extracellular
Organism: an organism or community that the file does not name
33 reactions and 20 genes.
The model file names no subsystems; reactions are grouped by the subsystem or pathway that their identifiers have in BiGG, VMH, KEGG or MetaCyc, so a group may be only a fragment of its pathway.

1. L arabinitol transport via passive diffusion
   L Arabinitol [extracellular space] ⇌ L Arabinitol [cytosol]
   MetaNetX MNXR95190

2. Acetaldehyde reversible transport
   Acetaldehyde [extracellular space] ⇌ Acetaldehyde [cytosol]
   Genes: none (spontaneous)
   MetaNetX MNXR95212

3. L alanine reversible transport via proton symport
   L-Alanine [extracellular space] + H+ [extracellular space] → L-Alanine [cytosol] + H+ [cytosol]
   Genes: k141_39_73
   Rhea 29443, 29444; MetaNetX MNXR95704

4. Alanine-Sodium symporter
   L-Alanine [extracellular space] + Sodium [extracellular space] → L-Alanine [cytosol] + Sodium [cytosol]
   Genes: k141_12_111 or k141_39_73
   Rhea 29283, 29284; MetaNetX MNXR95692

5. L arganine reversible transport via proton symport
   L-Arginine [extracellular space] + H+ [extracellular space] → L-Arginine [cytosol] + H+ [cytosol]
   Genes: k141_12_111 or k141_43_3
   MetaNetX MNXR95953

6. ARGtiDF
   L-Arginine [extracellular space] ⇌ L-Arginine [cytosol]
   Genes: k141_12_111
   Rhea 32143, 32144; MetaNetX MNXR95951

7. Benzoate transport (diffusion)
   Benzoate [extracellular space] ⇌ Benzoate [cytosol]
   Genes: none (spontaneous)
   Rhea 32811, 32812; MetaNetX MNXR96370

8. CO2 transporter via diffusion
   CO2 [extracellular space] ⇌ CO2 [cytosol]
   Genes: none (spontaneous)
   MetaNetX MNXR96810

9. Deoxyribose transport via ABC system
   ATP [cytosol] + Deoxyribose [extracellular space] + H2O [cytosol] → ADP [cytosol] + Deoxyribose [cytosol] + H+ [cytosol] + Phosphate [cytosol]
   Genes: k141_35_11
   MetaNetX MNXR97782

10. Ethanolamine transport via diffusion  extracellular
   Ethanolamine [extracellular space] ⇌ Ethanolamine [cytosol]
   Rhea 32747, 32748; MetaNetX MNXR97974

11. Iron  II  transport
   Fe2+ [extracellular space] → Fe2+ [cytosol]
   Genes: k141_24_80 or k141_30_4
   Rhea 28486, 28487; MetaNetX MNXR99505

12. Glycoaldehydye reversible transport
   Glycolaldehyde [extracellular space] ⇌ Glycolaldehyde [cytosol]
   MetaNetX MNXR100061

13. Glyceraldehyde facilitated diffusion
   D-Glyceraldehyde [extracellular space] ⇌ D-Glyceraldehyde [cytosol]
   Genes: k141_25_13
   MetaNetX MNXR100311

14. Glycerol transport via channel
   Glycerol [cytosol] ⇌ Glycerol [extracellular space]
   Genes: k141_25_13
   Rhea 29675, 29676; MetaNetX MNXR100343

15. Glycine reversible transport via proton symport
   Glycine [extracellular space] + H+ [extracellular space] → Glycine [cytosol] + H+ [cytosol]
   Genes: k141_39_73 or k141_39_77
   Rhea 28899, 28900; MetaNetX MNXR100368

16. Guanine reversible transport via proton symport
   Guanine [extracellular space] + H+ [extracellular space] → Guanine [cytosol] + H+ [cytosol]
   Genes: k141_12_96
   MetaNetX MNXR100466

17. H2O transport via diffusion
   H2O [extracellular space] ⇌ H2O [cytosol]
   Genes: k141_25_13 (can also be spontaneous)
   Rhea 29667, 29668; MetaNetX MNXR98641

18. Hypoxanthine reversible transport via proton symport
   H+ [extracellular space] + Hypoxanthine [extracellular space] → H+ [cytosol] + Hypoxanthine [cytosol]
   Genes: k141_12_96
   MetaNetX MNXR100748

19. Potassium reversible transport  via proton symport
   H+ [extracellular space] + Potassium [extracellular space] → H+ [cytosol] + Potassium [cytosol]
   Genes: k141_24_95 or k141_24_96
   Rhea 28490, 28491; MetaNetX MNXR100951

20. LYStiDF
   L-Lysine [extracellular space] ⇌ L-Lysine [cytosol]
   Genes: k141_12_111
   MetaNetX MNXR101269

21. Maltotetraose transport via ABC system, EC 3.6.3
   ATP [cytosol] + H2O [cytosol] + Maltotetraose [extracellular space] → ADP [cytosol] + H+ [cytosol] + Maltotetraose [cytosol] + Phosphate [cytosol]
   Genes: k141_33_51 and k141_33_52
   MetaNetX MNXR101360

22. Sodium proton antiporter  HNA is 11
   H+ [extracellular space] + Sodium [cytosol] → H+ [cytosol] + Sodium [extracellular space]
   Genes: k141_17_32 or k141_29_17
   Rhea 29419, 29420; MetaNetX MNXR101803

23. Ammonia reversible transport
   Ammonium [extracellular space] ⇌ Ammonium [cytosol]
   Genes: k141_39_47
   Rhea 28747, 28748; MetaNetX MNXR101950

24. NMN permease
   NMN [extracellular space] → NMN [cytosol]
   Rhea 28482, 28483; MetaNetX MNXR101972

25. Octadecenoate  n C181  transport in via uniport
   Octadecenoate (n-C18:1) [extracellular space] ⇌ Octadecenoate (n-C18:1) [cytosol]
   Rhea 33655, 33656; MetaNetX MNXR99110

26. L proline reversible transport via proton symport
   H+ [extracellular space] + L-Proline [extracellular space] → H+ [cytosol] + L-Proline [cytosol]
   Genes: k141_39_77
   Rhea 28963, 28964; MetaNetX MNXR103211

27. Pyruvate transport in via proton symport
   H+ [extracellular space] + Pyruvate [extracellular space] → H+ [cytosol] + Pyruvate [cytosol]
   Genes: k141_17_59
   MetaNetX MNXR103385

28. Spermidine transport in via proton antiport
   H+ [extracellular space] + Spermidine [cytosol] → H+ [cytosol] + Spermidine [extracellular space]
   Genes: k141_41_15
   Rhea 28735, 28736; MetaNetX MNXR104497

29. Uracil transport via facilated diffusion
   Uracil [extracellular space] ⇌ Uracil [cytosol]
   Genes: k141_17_9
   Rhea 27318, 27319; MetaNetX MNXR105147

30. Urea transport via facilitate diffusion
   Urea [extracellular space] ⇌ Urea [cytosol]
   Genes: k141_25_13
   Rhea 32799, 32800; MetaNetX MNXR105156

31. D xylose reversible transport
   D-Xylose [extracellular space] ⇌ D-Xylose [cytosol]
   Genes: k141_22_100
   MetaNetX MNXR105270

32. Ornithine transport via diffusion
   Ornithine [extracellular space] ⇌ Ornithine [cytosol]
   Genes: k141_12_111
   MetaNetX MNXR102223

33. Putrescine/ornithine antiporter
   Ornithine [cytosol] + Putrescine [extracellular space] ⇌ Ornithine [extracellular space] + Putrescine [cytosol]
   Genes: k141_12_111
   Rhea 28827, 28828; MetaNetX MNXR103336

Genes: k141_39_73, k141_12_111, k141_43_3, k141_35_11, k141_24_80, k141_30_4, k141_25_13, k141_39_77, k141_12_96, k141_24_95, k141_24_96, k141_33_51, k141_33_52, k141_17_32, k141_29_17, k141_39_47, k141_17_59, k141_41_15, k141_17_9, k141_22_100